1196172.3 (emmamglass/PATHGENN), a genome-scale metabolic model of Listeria monocytogenes serotype 4b str. 02-1289: subsystems with one or two reactions
The model file names no subsystems; reactions are grouped by the subsystem or pathway that their identifiers have in BiGG, VMH, KEGG or MetaCyc, so a group may be only a fragment of its pathway.
The model names genes by KEGG entries, such as blh:BaLi_c05120. These are probably homologs, not this organism's own genes.

- L-Ascorbate + Protein N-pros-phosphohistidine <=> L-Ascorbate 6-phosphate + Protein histidine in the cytosol. rxn07486 (EC 2.7.1.69), encoded by blh:BaLi_c05120 or pih:UB51_09680 or bli:BL01774 or lmf:LMOf2365_2623 or lmt:LMRG_02194 or lmoq:LM6179_0061 or bcir:C2I06_15950 or sga:GALLO_2114 or crn:CAR_c15250.
Subsystem: Ascorbate and aldarate metabolism

- Glycerone + Phosphoenolpyruvate => Glycerone-phosphate + Pyruvate in the cytosol. Phosphoenolpyruvate:glycerone phosphotransferase (EC 2.7.1.121), encoded by lmf:LMOf2365_0368 or lmf:LMOf2365_2674 or lmf:LMOf2365_0371 or stb:SGPB_0920 or cai:Caci_1098 or lmf:LMOf2365_2676 or oan:Oant_4071 or labt:FIU93_29430 or lmf:LMOf2365_2675 or lmf:LMOf2365_0367 or ssm:Spirs_2699 or tpro:Ga0080559_TMP3676.
Subsystem: glycerol degradation V

- Demethylphosphinothricin + Acetyl-CoA <=> N-Adpt + CoA + H+ in the cytosol. acetyl-CoA:demethylphosphinothricin N-acetyltransferase (EC 2.3.1.-, 2.3.1.183), encoded by saly:E8E00_06170.
Subsystem: Phosphonate and phosphinate metabolism

- H2O + Trehalose 6-phosphate <=> beta-D-Glucose + beta-D-Glucose 6-phosphate in the cytosol. R06113 (EC 3.2.1.122, 3.2.1.93), encoded by lmf:LMOf2365_1271 or lmf:LMOf2365_0879.
Subsystem: trehalose degradation I (low osmolarity)

- 3-Oxostearoyl-CoA + NADPH + H+ <=> 3-Hydroxystearoyl-CoA + NADP in the cytosol. rxn07573 (EC 1.1.1.-), encoded by lmf:LMOf2365_1413 or euu:ADJ67_02985 or spoa:EQM13_17665 or lmn:LM5578_2009 or msa:Mycsm_05052 or lmf:LMOf2365_2806.
Subsystem: Biosynthesis of unsaturated fatty acids

- NADP + Propionyl-CoA <=> Acrylyl-CoA + NADPH + H+ in the cytosol. Propanoyl-Coa:Nadp+ 2-Oxidoreductase, Nucleus (EC 1.3.1.-, 1.3.1.84), encoded by lmf:LMOf2365_0791.
Subsystem: Carbon fixation pathways in prokaryotes

- 5-Fluoromuconolactone + H2O <=> F- + 2 H+ + Maleylacetate in the cytosol. 5-fluoromuconolactone lactonohydrolase (EC 3.1.1.45), encoded by llu:AKJ09_01258 or chiz:HQ393_15120.
- 4-Fluoromuconolactone + H2O <=> 2 H+ + F- + Maleylacetate in the cytosol. 4-fluoromuconolactone lactonohydrolase (EC 3.1.1.45), encoded by llu:AKJ09_01258 or chiz:HQ393_15120.
Subsystem: Fluorobenzoate degradation

- N-Cyclohexylformamide + H+ <=> Cyclohexyl isocyanide + H2O in the cytosol. N-cyclohexylformamide hydro-lyase (EC 4.2.1.103), encoded by mmr:Mmar10_2904.
- 2-Oxepanone + H2O => 6-Hydroxyhexanoate + H+ in the cytosol. epsilon-Caprolactone lactonohydrolase (EC 3.1.1.-, 3.1.1.17), encoded by brc:BCCGELA001_30945 or dsu:Dsui_1821 or lmoi:VV02_16325.
Subsystem: Caprolactam degradation

- Glu-tRNA(Gln) + H2O + ATP + L-Glutamine <=> Gln-tRNA(Gln) + ADP + Phosphate + L-Glutamate + H+ in the cytosol. Glu-Trna(Gln):L-Glutamine Amido-Ligase(Adp-Forming) (EC 6.3.5.7), encoded by lmo:lmo1756 or lmf:LMOf2365_1780 or lmf:LMOf2365_1779.
- Asn-tRNA(Asn) + ADP + Phosphate + L-Glutamate + 2 H+ <=> Asp-tRNA(Asn) + H2O + ATP + L-Glutamine in the cytosol. Asp-tRNA(Asn):L-glutamine amido-ligase (ADP-forming) (EC 6.3.5.6), encoded by lmo:lmo1756 or lmf:LMOf2365_1780 or lmf:LMOf2365_1779.
Subsystem: Aminoacyl-tRNA biosynthesis

- UDP-glucose + NAD <=> UDP-3-ketoglucose + NADH + H+ in the cytosol. rxn04447, encoded by saq:Sare_1256.
- Aminofructose 6-phosphate + ribose-5-phosphate <=> Iminoerythrose 4-phosphate + Sedoheptulose7-phosphate in the cytosol. 1-deoxy-1-imino-D-erythrose 4-phosphate synthase (EC 2.2.1.1), encoded by lmf:LMOf2365_1054 or lmf:LMOf2365_1053 or lmf:LMOf2365_2640 or lmf:LMOf2365_1323 or lmf:LMOf2365_0362 or apv:Apar_0129.
Subsystem: Biosynthesis of ansamycins

- H2O + (R)-Prunasin <=> Mandelonitrile + ALPHA-D-GLUCOSE in the cytosol. (R)-Prunasin beta-D-glucohydrolase (EC 3.2.1.118), encoded by lmf:LMOf2365_0388 or noa:BKM31_32915 or lmf:LMOf2365_1753 or lmf:LMOf2365_2772 or now:GBF35_11770.
- (R)-Prunasin + ALPHA-D-GLUCOSE <=> (R)-Amygdalin + H2O in the cytosol. amygdalin beta-glucosidase (EC 3.2.1.117), encoded by lmf:LMOf2365_0388 or noa:BKM31_32915 or lmf:LMOf2365_1753 or lmf:LMOf2365_2772 or now:GBF35_11770.
Subsystem: Cyanoamino acid metabolism

- beta-D-Glucosyl-2-coumarinate + H2O <=> 2-Coumarinate + beta-D-Glucose in the cytosol. Beta-D-Glucosyl-2-Coumarinate Glucohydrolase (EC 3.2.1.21), encoded by lmf:LMOf2365_0388 or noa:BKM31_32915 or lmf:LMOf2365_1753 or lmf:LMOf2365_2772 or now:GBF35_11770.
- 5-Hydroxyferuloyl-CoA + S-Adenosyl-L-methionine <=> Sinapoyl-CoA + S-Adenosyl-homocysteine + H+ in the cytosol. S-Adenosyl-L-Methionine:Caffeoyl-Coa 3-O-Methyltransferase (EC 2.1.1.104), encoded by bce:BC4378.
Subsystem: Phenylpropanoid biosynthesis

- O-Acetyl-L-serine + Selenide <=> Selenocysteine + Acetate in the cytosol. O3-Acetyl-L-serine acetate-lyase (adding hydrogen sulfide) (EC 2.5.1.47), encoded by lmf:LMOf2365_0234.
Subsystem: superpathway of seleno-compound metabolism

- D-fructose-6-phosphate + Glyceraldehyde3-phosphate <=> D-Xylulose5-phosphate + D-Erythrose4-phosphate in the cytosol. Transketolase, Putative (EC 2.2.1.1), encoded by lmf:LMOf2365_1054 or lmf:LMOf2365_1053 or lmf:LMOf2365_2640 or lmf:LMOf2365_1323 or lmf:LMOf2365_0362 or apv:Apar_0129.
- Glycerone-phosphate + D-Erythrose4-phosphate <=> Sedoheptulose 1,7-bisphosphate in the cytosol. Sedoheptulose 1,7-Bisphosphate D-Glyceraldehyde-3-Phosphate-Lyase (EC 4.1.2.-, 4.1.2.13), encoded by lmf:LMOf2365_0379 or lmf:LMOf2365_2167 or lmf:LMOf2365_2168.
Subsystem: Carbon fixation in photosynthetic organisms

- Sulfatide + H2O <=> Cerebroside + Sulfate + H+ in the cytosol. Sulfatide sulfohydrolase (EC 3.1.6.1, 3.1.6.8), encoded by vir:X953_15095.
Subsystem: Sphingolipid metabolism

- cis-3-Chloro-2-propene-1-ol + NAD <=> cis-3-Chloroallyl aldehyde + NADH + H+ in the cytosol. cis-3-Chloro-2-propene-1-ol:NAD+ oxidoreductase (EC 1.1.1.1), encoded by reh:H16_B1699 or btw:BF38_4662 or lmf:LMOf2365_1656.
- Ethyne + H2O + ATP + H+ + Reducedferredoxin <=> Ethylene + ADP + Phosphate + Oxidizedferredoxin in the cytosol. Reduced Ferredoxin:Acetylene Oxidoreductase (Atp-Hydrolysing) (EC 1.18.6.1), encoded by cad:Curi_c03680 or mig:Metig_1207.
Subsystem: Chloroalkane and chloroalkene degradation

- (2-Naphthyl)methanol + NAD <=> 2-Naphthaldehyde + NADH + H+ in the cytosol. Alcohol:Nad+ Oxidoreductase (EC 1.1.1.1), encoded by reh:H16_B1699 or btw:BF38_4662 or lmf:LMOf2365_1656.
- 1-Naphthalenemethanol + NAD <=> 1-Naphthaldehyde + NADH + H+ in the cytosol. 1-Hydroxymethylnaphthalene:Nad+ Oxidoreductase (EC 1.1.1.1), encoded by reh:H16_B1699 or btw:BF38_4662 or lmf:LMOf2365_1656.
Subsystem: Naphthalene degradation

- 3,4-Dihydroxymandelaldehyde + NADH + H+ <=> 3,4-Dihydroxyphenylethyleneglycol + NAD in the cytosol. 3,4-Dihydroxyphenylglycolaldehyde Reductase (EC 1.1.1.1), encoded by reh:H16_B1699 or btw:BF38_4662 or lmf:LMOf2365_1656.
- 3-Fumarylpyruvate + H2O => Pyruvate + H+ + Fumarate in the cytosol. 3-Fumarylpyruvate Fumarylhydrolase (EC 3.7.1.-, 3.7.1.20, 3.7.1.5), encoded by siv:SSIL_3715.
Subsystem: Tyrosine metabolism

- Retinol + NAD <=> Retinal + NADH + H+ in the cytosol. Retinol Dehydrogenase (EC 1.1.1.1, 1.1.1.105), encoded by reh:H16_B1699 or btw:BF38_4662.
Subsystem: Retinol metabolism

- NAD + CoA + Pyruvate <=> NADH + CO2 + Acetyl-CoA in the cytosol. Pyruvate Dehydrogenase (EC 1.2.1.-, 1.2.1.M10, 1.2.4.1), encoded by ppan:ESD82_08245 or lmoq:LM6179_1372 or lmf:LMOf2365_1075 or lmoe:BN418_1273 or lmf:LMOf2365_1073 or lmf:LMOf2365_1388.
Subsystem: pyruvate fermentation to acetate and lactate I

- GM2 + H2O <=> N-Acetyl-beta-D-galactosamine + GM3 in the cytosol. N-Acetyl-D-galactosaminyl-(N-acetylneuraminyl)-D-galactosyl-D- glucosylceramide N-acetylhexosaminohydrolase (EC 3.2.1.52), encoded by pmuc:ING2E5A_2261.
Subsystem: Glycosphingolipid biosynthesis - ganglio series

- Plasmenylethanolamine + H2O <=> 1-Alkenyl-2-acylglycerol + H+ + Phosphoethanolamine in the cytosol. Plasmenylethanolamine ethanolamine phosphohydrolase (EC 3.1.4.3), encoded by lmox:AX24_13635.
- H2O + Plasmenylethanolamine <=> 2-Acyl-1-(1-alkenyl)-sn-glycero-3-phosphate + H+ + Aminoethanol in the cytosol. R07385 (EC 3.1.4.4), encoded by pprf:DPRO_1097.
Subsystem: Ether lipid metabolism

- Molybdopterin + ATP <=> 5'-O-{[({[(5aR,8R,9aR)-2-amino-4-oxo-6-sulfanyl-7-sulfido-3,5,5a,8,9a,10-hexahydro-4H-pyrano[3,2-g]pteridin-8-yl]methoxy}phosphinato)oxy]phosphinato}adenosine + PPi in the cytosol. ATP:molybdopterin adenylyltransferase (EC 2.7.7.75), encoded by rpne:NCTC8284_03738 or lmf:LMOf2365_1069.
- Molybdate + 5'-O-{[({[(5aR,8R,9aR)-2-amino-4-oxo-6-sulfanyl-7-sulfido-3,5,5a,8,9a,10-hexahydro-4H-pyrano[3,2-g]pteridin-8-yl]methoxy}phosphinato)oxy]phosphinato}adenosine + H+ <=> Mo-molybdopterin + H2O + AMP in the cytosol. Adenylyl-Molybdopterin:Molybdate Molybdate Transferase (Amp-Forming) (EC 2.10.1.1), encoded by lmf:LMOf2365_1063 or dsh:Dshi_3284 or aai:AARI_04680 or iva:Isova_2221.
Subsystem: molybdenum cofactor biosynthesis

- ATP + CoA + Propionate => PPi + AMP + H+ + Propionyl-CoA in the cytosol. Propionate--Coa Ligase (EC 6.2.1.1, 6.2.1.17), encoded by llm:llmg_0627 or lmf:LMOf2365_2700.
Subsystem: beta-alanine biosynthesis II

- dTDP-3-amino-3,4,6-trideoxy-alpha-D-glucose + 2 S-Adenosyl-L-methionine => dTDP-alpha-D-desosamine + 2 S-Adenosyl-homocysteine + 2 H+ in the cytosol. S-Adenosyl-L-Methionine:Dtdp-3-Amino-3,4,6-Trideoxy-Alpha-D-Glucopyranose 3-N,N-Dimethyltransferase (EC 2.1.1.234), encoded by acti:UA75_17810.
Subsystem: Polyketide sugar unit biosynthesis

- Undecaprenylphosphate + UDP-N-acetylglucosamine <=> Undecaprenyl diphospho N-acetyl-glucosamine + UMP in the cytosol. Udp-N-Acetyl-D-Glucosamine:Undecaprenyl-Phosphate N-Acetyl-D-Glucosamine Phosphotransferase (EC 2.7.8.33), encoded by lmf:LMOf2365_0979 or lmf:LMOf2365_2492.
Subsystem: enterobacterial common antigen biosynthesis

- KDO + CTP => CMP-KDO + PPi + H+ in the cytosol. CTP:3-deoxy-D-manno-octulosonate cytidylyltransferase (EC 2.7.7.38), encoded by lyj:FKV23_08795.
- UDP-2,3-bis(3-hydroxytetradecanoyl)glucosamine + Lipid X <=> Lipid A disaccharide + UDP in the cytosol. Udp-2,3-Bis(3-Hydroxytetradecanoyl)Glucosamine:2,3-Bis-(3-Hydroxytetradecanoyl)-Alpha-D-Glucosaminyl-1-Phosphate 2,3-Bis(3-Hydroxytetradecanoyl)-Glucosaminyltransferase (EC 2.4.1.182), encoded by bacc:BRDCF_p905.
Subsystem: Lipopolysaccharide biosynthesis

- D-Arginine + 2-Oxo acid <=> 2-Oxo-5-guanidinopentanoate + D-Amino acid in the cytosol. D-Arginine:2-oxoglutarate aminotransferase (EC 2.6.1.21), encoded by lmf:LMOf2365_1641.
- D-Ornithine + 2-Oxo acid <=> 2-Oxo-5-aminovalerate + D-Amino acid in the cytosol. D-Ornithine:2-oxoglutarate aminotransferase (EC 2.6.1.21), encoded by lmf:LMOf2365_1641.
Subsystem: D-Arginine and D-ornithine metabolism

- D-Lysine + 2-Oxo acid <=> 2-Oxo-6-aminocaproate + D-Amino acid in the cytosol. D-Lysine:2-oxocarboxylate aminotransferase (EC 2.6.1.21), encoded by lmf:LMOf2365_1641.
- 5-Oxopentanoate + H2O + NAD <=> Glutarate + NADH + 2 H+ in the cytosol. glutarate-semialdehyde:NAD+ oxidoreductase (EC 1.2.1.20), encoded by lmf:LMOf2365_0935.
Subsystem: Lysine degradation

- H+ + H2CO3 <=> H2O + CO2 in the cytosol. Carbonic acid hydro-lyase (EC 4.2.1.1), encoded by asip:AQUSIP_11000 or alg:AQULUS_11450 or lmf:LMOf2365_0827.
Subsystem: cyanate degradation

- NAD + CoA + 2-Oxoglutarate <=> Succinyl-CoA + NADH + CO2 in the cytosol. 2-Oxoglutarate dehydrogenase complex (EC 1.2.1.M9, 1.2.4.2, 1.8.1.4), encoded by lmoe:BN418_1273 or lmf:LMOf2365_1388.
Subsystem: superpathway of cytosolic glycolysis (plants), pyruvate dehydrogenase and TCA cycle

- NH3 + Toxopyrimidine => (4-amino-2-methylpyrimidin-5-yl)methanaminium + H2O + H+ in the cytosol. 4-amino-5-aminomethyl-2-methylpyrimidine aminohydrolase (EC 3.5.99.2), encoded by lmf:LMOf2365_0333.
Subsystem: base-degraded thiamine salvage

- Vestitone + NADP <=> 2'-Hydroformononetin + NADPH + 2 H+ in the cytosol. 2',7-dihydroxy-4',5'-methylenedioxyisoflavone reductase (EC 1.3.1.45), encoded by vni:VIBNI_A1944.
Subsystem: Isoflavonoid biosynthesis

- (R)-Lipoic acid + ATP => PPi + Lipoyl-AMP in the cytosol. ATP:lipoate adenylyltransferase (EC 2.7.7.63), encoded by lmf:LMOf2365_0952 or lmf:LMOf2365_0788 or psel:GM415_17345.
- Lipoyl-AMP + Apoprotein <=> Protein N6-(lipoyl)lysine + AMP + 2 H+ in the cytosol. rxn07585 (EC 2.7.7.63), encoded by lmf:LMOf2365_0952 or lmf:LMOf2365_0788 or psel:GM415_17345.
Subsystem: Lipoic acid metabolism

- H2O + Acetyl-CoA + Acetoacetyl-CoA => HMG-CoA + CoA + H+ in the cytosol. Hydroxymethylglutaryl Coa Synthase, Mitochondrial (EC 2.3.3.10, 4.1.3.5), encoded by lmf:LMOf2365_1434.
Subsystem: Synthesis and degradation of ketone bodies

- H2O + Isochorismate <=> 2,3-Dihydroxy-2,3-dihydrobenzoate + Pyruvate in the cytosol. Isochorismate pyruvate-hydrolase (EC 3.3.2.1), encoded by plul:FOB45_02180.
Subsystem: Biosynthesis of siderophore group nonribosomal peptides

- 15(S)-HPETE + 2 GSH => 15(S)-HETE + H2O + Oxidized glutathione in the cytosol. Glutathione: 15-HPETE oxidoreductase (EC 1.11.1.9), encoded by lmf:LMOf2365_1004.
- 5(S)-HPETE + 2 GSH => 5-HETE + H2O + Oxidized glutathione in the cytosol. Glutathione: 5-HPETE oxidoreductase (EC 1.11.1.9), encoded by lmf:LMOf2365_1004.
Subsystem: Arachidonic acid metabolism

- D-Ribulose5-phosphate <=> D-Arabinose5-phosphate in the cytosol. D-Arabinose-5-Phosphate Aldose-Ketose-Isomerase (EC 5.3.1.13), encoded by lmf:LMOf2365_0531.
Subsystem: superpathway of (Kdo)2-lipid A biosynthesis

- ATP + Dephospho-CoA <=> 2'-(5''-triphosphoribosyl)-3'-dephospho-CoA + Adenine in the cytosol. Atp:3'-Dephospho-Coa 5-Triphosphoribosyltransferase (EC 2.4.2.52, 2.7.8.25), encoded by auh:AWM75_07060.
Subsystem: citrate lyase activation

- 1,4-Androstadiene-3,17-dione + NADH + O2 + H+ => 9alpha-Hydroxyandrosta-1,4-diene-3,17-dione + H2O + NAD in the cytosol. Androsta-1,4-Diene-3,17-Dione,Nadh:Oxygen Oxidoreductase (9Alpha-Hydroxylating) (EC 1.14.13.142), encoded by gmr:GmarT_59890.
Subsystem: Steroid degradation

- Dolichyl phosphate + UDP-glucose + H+ <=> Dolichyl beta-D-glucosyl phosphate + UDP in the cytosol. Dolichyl-phosphate beta-glucosyltransferase (EC 2.4.1.117), encoded by srd:SD10_15760.
- H+ + GDP-mannose + Dolichyl phosphate <=> Dolichyl phosphate D-mannose + GDP in the cytosol. GDPmannose:dolichyl-phosphate O-beta-D-mannosyltransferase (EC 2.4.1.83), encoded by nph:NP_4658A.
Subsystem: N-Glycan biosynthesis

- 3-Hydroxybutanoyl-CoA <=> H2O + Crotonyl-CoA in the cytosol. Atech2 (EC 4.2.1.119, 4.2.1.17, 4.2.1.55), encoded by dex:HWD60_13890.
Subsystem: unsaturated, even numbered fatty acid beta-oxidation

- Isopentenyldiphosphate + Farnesyldiphosphate => trans,trans,cis-Geranylgeranyl diphosphate + PPi + H+ in the cytosol. Farnesyl Diphosphate:Isopentenyl Diphosphate Farnesyl Cistransferase (EC 2.5.1.-), no gene assigned.
Subsystem: rubber biosynthesis

- 2 Fe2+ [extracellular] => 2 Fe2+ [cytosol]. RXN-9458.ce, no gene assigned.
Subsystem: iron reduction and absorption

- Pyruvate + L-Aspartate4-semialdehyde => Dihydrodipicolinate + 2 H2O + H+ in the cytosol. L-Aspartate-4-Semialdehyde Hydro-Lyase (Adding Pyruvate And Cyclizing) (EC 4.2.1.52), no gene assigned.
Subsystem: L-lysine biosynthesis I

- Undecaprenyl diphospho N-acetyl-glucosamine + UDP-N-acetyl-D-mannosamine => N-Acetyl-beta-D-mannosaminyl-1,4-N-acetyl-D- glucosaminyldiphosphoundecaprenol + UDP in the cytosol. Udp-N-Acetyl-D-Mannosamine:N-Acetyl-Beta-D-Glucosaminyldiphosphoundecaprenol Beta-1,4-N-Acetylmannosaminyltransferase (EC 2.4.1.187), no gene assigned.
Subsystem: poly(ribitol phosphate) wall teichoic acid biosynthesis I (B. subtilis)

- ATP + ocdca + ACP => Octadecanoyl-ACP + PPi + AMP + 2 H+ in the cytosol. Stearate-[Acyl-Carrier-Protein] Ligase (EC 6.2.1.20), no gene assigned.
Subsystem: heptadecane biosynthesis

- Formate + H+ => CO2 + H2 in the cytosol. Formate-hydrogen lyase, no gene assigned.
Subsystem: mixed acid fermentation